230_or_mb1_mdr_rdr_dp_mb2_lib_bz_fix (JorgeAEP/JorgeEspejel_MasterThesis): Fatty acid activation
Organism: an organism or community that the file does not name
5 reactions and 1 gene.
The model file names no subsystems; reactions are grouped by the subsystem or pathway that their identifiers have in BiGG, VMH, KEGG or MetaCyc, so a group may be only a fragment of its pathway.

- ATP + CoA + Hexadecanoate (n-C16:0) → AMP + Palmitoyl-CoA (n-C16:0CoA) + Diphosphate in the cytosol. Fatty acid  CoA ligase  hexadecanoate (EC 6.2.1.3), encoded by OLAFBI_01290. Rhea 30751, 30752; KEGG R01280; MetaNetX MNXR99153.
- ATP + CoA + Hexadecenoate (n-C16:1) → AMP + Hexadecenoyl-CoA (n-C16:1CoA) + Diphosphate in the cytosol. Fatty acid  CoA ligase  hexadecenoate, encoded by OLAFBI_01290. MetaNetX MNXR99156.
- ATP + CoA + Octadecanoate (n-C18:0) → AMP + Diphosphate + Stearoyl-CoA (n-C18:0CoA) in the cytosol. Fatty acid  CoA ligase  octadecanoate (EC 6.2.1.3), encoded by OLAFBI_01290. Rhea 33615, 33616; MetaNetX MNXR99164.
- ATP + CoA + Octadecenoate (n-C18:1) → AMP + Octadecenoyl-CoA (n-C18:1CoA) + Diphosphate in the cytosol. Fatty acid  CoA ligase  octadecenoate, encoded by OLAFBI_01290. MetaNetX MNXR99168.
- ATP + CoA + Octanoate (n-C8:0) → AMP + Octanoyl-CoA (n-C8:0CoA) + Diphosphate in the cytosol. Fatty-acid--CoA ligase (octanoate) (EC 6.2.1.3), encoded by OLAFBI_01290. Rhea 33631, 33632; MetaNetX MNXR99205.